Pathway: Glycerophospholipid metabolism - Serratia sp. AS13
KEGG pathway sra00564
Organism: Serratia sp. AS13 (Prokaryotes > Bacteria > Enterobacteria > Serratia)
Projected from a reference pathway through KEGG orthologs, so not all of it need apply to this organism.
Class: Metabolism > Lipid metabolism

Phosphatidylethanolamine (PE) biosynthesis, PA => PS => PE (module M00093, complete in this genome):
1) Phosphatidate => CDP-diacylglycerol. CTP + Phosphatidate <=> Diphosphate + CDP-diacylglycerol (R01799, EC 2.7.7.41). Catalysed by phosphatidate cytidylyltransferase: SerAS13_3974.
2) CDP-diacylglycerol => Phosphatidylserine. CDP-diacylglycerol + L-Serine <=> CMP + Phosphatidylserine (R01800, EC 2.7.8.8). Catalysed by CDP-diacylglycerol---serine O-phosphatidyltransferase: SerAS13_3944.
3) Phosphatidylserine => Phosphatidylethanolamine. Phosphatidylserine <=> Phosphatidylethanolamine + CO2 (R02055, EC 4.1.1.65). Catalysed by phosphatidylserine decarboxylase: SerAS13_0361.

Further reactions:
  1,2-Diacyl-sn-glycerol => Phosphatidate. ATP + 1,2-Diacyl-sn-glycerol <=> ADP + Phosphatidate (R02240, EC 2.7.1.107). Catalysed by diacylglycerol kinase (ATP): SerAS13_4566.
  Phosphatidylcholine => Choline phosphate + 1,2-Diacyl-sn-glycerol. Phosphatidylcholine + H2O <=> 1,2-Diacyl-sn-glycerol + Choline phosphate (R01312, EC 3.1.4.3). Catalysed by phospholipase C: SerAS13_4332.
  Phosphatidylcholine => 1-Acyl-sn-glycero-3-phosphocholine. Phosphatidylcholine + H2O <=> 1-Acyl-sn-glycero-3-phosphocholine + Fatty acid (R01315, EC 3.1.1.4). Catalysed by phospholipase A1/A2: SerAS13_0152.
  Phosphatidylcholine => 2-Acyl-sn-glycero-3-phosphocholine. Phosphatidylcholine + H2O <=> 2-Acyl-sn-glycero-3-phosphocholine + Fatty acid (R01316, EC 3.1.1.32). Catalysed by phospholipase A1/A2: SerAS13_0152.
  sn-Glycero-3-phosphocholine => sn-Glycerol 3-phosphate + Choline. sn-Glycero-3-phosphocholine + H2O <=> Choline + sn-Glycerol 3-phosphate (R01030, EC 3.1.4.46). Catalysed by glycerophosphoryl diester phosphodiesterase: SerAS13_0158, SerAS13_0192.
  sn-Glycerol 3-phosphate <=> Glycerone phosphate. sn-Glycerol 3-phosphate + NAD+ <=> Glycerone phosphate + NADH + H+ (R00842, EC 1.1.1.94). Catalysed by glycerol-3-phosphate dehydrogenase (NAD(P)+): SerAS13_4913.
  1-Acyl-sn-glycerol 3-phosphate => Phosphatidate. Phosphatidate + CoA <=> 1-Acyl-sn-glycerol 3-phosphate + Acyl-CoA (R02241, EC 2.3.1.51). Catalysed by 1-acyl-sn-glycerol-3-phosphate acyltransferase: SerAS13_4374.
  sn-Glycerol 3-phosphate <=> Glycerone phosphate. sn-Glycerol 3-phosphate + NADP+ <=> Glycerone phosphate + NADPH + H+ (R00844, EC 1.1.1.94). Catalysed by glycerol-3-phosphate dehydrogenase (NAD(P)+): SerAS13_4913.
  sn-Glycerol 3-phosphate <=> Glycerone phosphate. sn-Glycerol 3-phosphate + FAD <=> Glycerone phosphate + FADH2 (R00848, EC 1.1.5.3). Catalysed by glycerol-3-phosphate dehydrogenase: SerAS13_0161, SerAS13_4735; glycerol-3-phosphate dehydrogenase subunit B: SerAS13_0162; glycerol-3-phosphate dehydrogenase subunit C: SerAS13_0163.
  sn-Glycerol 3-phosphate => 1-Acyl-sn-glycerol 3-phosphate. sn-Glycerol 3-phosphate + Acyl-CoA <=> 1-Acyl-sn-glycerol 3-phosphate + CoA (R00851, EC 2.3.1.15). Catalysed by glycerol-3-phosphate O-acyltransferase: SerAS13_4567.
  sn-Glycerol 3-phosphate => 1-Acyl-sn-glycerol 3-phosphate. Acyl phosphate + sn-Glycerol 3-phosphate <=> 1-Acyl-sn-glycerol 3-phosphate + Orthophosphate (R12241, EC 2.3.1.275). Catalysed by acyl phosphate:glycerol-3-phosphate acyltransferase: SerAS13_4405.
  Phosphatidylserine => 2-Acyl-sn-glycero-3-phosphoserine. Phosphatidylserine + H2O <=> 2-Acyl-sn-glycero-3-phosphoserine + Fatty acid (R04034, EC 3.1.1.32). Catalysed by phospholipase A1/A2: SerAS13_0152.
  Phosphatidylethanolamine => Ethanolamine phosphate + 1,2-Diacyl-sn-glycerol. Phosphatidylethanolamine + H2O <=> 1,2-Diacyl-sn-glycerol + Ethanolamine phosphate (R02052, EC 3.1.4.3). Catalysed by phospholipase C: SerAS13_4332.
  Ethanolamine <=> Acetaldehyde. Ethanolamine <=> Acetaldehyde + Ammonia (R00749, EC 4.3.1.7). Catalysed by ethanolamine ammonia-lyase large subunit: SerAS13_3631; ethanolamine ammonia-lyase small subunit: SerAS13_3630.
  Phosphatidylethanolamine => 1-Acyl-sn-glycero-3-phosphoethanolamine. Phosphatidylethanolamine + H2O <=> 1-Acyl-sn-glycero-3-phosphoethanolamine + Fatty acid (R02053, EC 3.1.1.4). Catalysed by phospholipase A1/A2: SerAS13_0152.
  sn-Glycero-3-phosphoethanolamine => Ethanolamine + sn-Glycerol 3-phosphate. sn-Glycero-3-phosphoethanolamine + H2O <=> Ethanolamine + sn-Glycerol 3-phosphate (R01470, EC 3.1.4.46). Catalysed by glycerophosphoryl diester phosphodiesterase: SerAS13_0158, SerAS13_0192.
  Phosphatidylethanolamine => 2-Acyl-sn-glycero-3-phosphoethanolamine. Phosphatidylethanolamine + H2O <=> 2-Acyl-sn-glycero-3-phosphoethanolamine + Fatty acid (R02054, EC 3.1.1.32). Catalysed by phospholipase A1/A2: SerAS13_0152.
  2-Acyl-sn-glycero-3-phosphoethanolamine => Phosphatidylethanolamine. Acyl-[acyl-carrier protein] + 2-Acyl-sn-glycero-3-phosphoethanolamine <=> Acyl-carrier protein + Phosphatidylethanolamine (R04864, EC 2.3.1.40). Catalysed by acyl-[acyl-carrier-protein]-phospholipid O-acyltransferase / long-chain-fatty-acid--[acyl-carrier-protein] ligase: SerAS13_4020.
  CDP-diacylglycerol => Phosphatidate. CDP-diacylglycerol + H2O <=> CMP + Phosphatidate (R01797, EC 3.6.1.26). Catalysed by CDP-diacylglycerol pyrophosphatase: SerAS13_4842.
  CDP-diacylglycerol => Phosphatidylglycerophosphate. CDP-diacylglycerol + sn-Glycerol 3-phosphate <=> CMP + Phosphatidylglycerophosphate (R01801, EC 2.7.8.5). Catalysed by CDP-diacylglycerol---glycerol-3-phosphate 3-phosphatidyltransferase: SerAS13_1800.
  Phosphatidylglycerophosphate => Phosphatidylglycerol. Phosphatidylglycerophosphate + H2O <=> Phosphatidylglycerol + Orthophosphate (R02029, EC 3.1.3.27). Catalysed by phosphatidylglycerophosphatase A: SerAS13_0989; phosphatidylglycerophosphatase B: SerAS13_2649.
  Phosphatidylglycerol => 1,2-Diacyl-sn-glycerol + 1,2-Diacyl-sn-glycerol. Phosphatidylglycerol + H2O <=> 1,2-Diacyl-sn-glycerol + sn-Glycerol 3-phosphate (R02027, EC 3.1.4.3). Catalysed by phospholipase C: SerAS13_4332.
  Phosphatidylglycerol => Cardiolipin. 2 Phosphatidylglycerol <=> Cardiolipin + Glycerol (R07390, EC 2.7.8.-). Catalysed by cardiolipin synthase A/B: SerAS13_2727.

Other genes on the map:
  SerAS13_0156: Lysophospholipase [K01048; EC 3.1.1.5]

Modules complete in this genome:
  Phosphatidylethanolamine (PE) biosynthesis, PA => PS => PE (M00093)
